One subsystem of Lreu_3c6 (Lactobacillus_reuteri_MM41A_GEM), a genome-scale metabolic model of Limosilactobacillus reuteri: 108 reactions and 113 genes.
The model file names no subsystems; reactions are grouped by the subsystem or pathway that their identifiers have in BiGG, VMH, KEGG or MetaCyc, so a group may be only a fragment of its pathway.

1. 5'-deoxyadenosine nuclosidase
   5'-Deoxyadenosine + H2O → 5'-deoxyribose + Adenine  (cytosol)
   Genes: LRLP16767_RS11380

2. S-adenosylmethione:2-demthylmenaquinole methyltransferase (menaquinone 8), EC 2.1.1.163
   2-Demethylmenaquinol 8 + S-Adenosyl-L-methionine → S-Adenosyl-L-homocysteine + H+ + Menaquinol 8  (cytosol)
   Genes: LRLP16767_RS01745

3. S-adenosylmethione:2-demethylmenaquinone methyltransferase
   2-Demethylmenaquinone 8 + S-Adenosyl-L-methionine → S-Adenosyl-L-homocysteine + H+ + Menaquinone 8  (cytosol)
   Genes: LRLP16767_RS01745

4. Cobinamide adenyltransferase, EC 2.5.1.17
   ATP + Cobinamide + H2O ⇌ Adenosyl cobinamide + Phosphate + Diphosphate  (cytosol)
   Genes: LRLP16767_RS09060 or LRLP16767_RS09000

5. Adenosyl cobinamide kinase, EC 2.7.1.156
   Adenosyl cobinamide + ATP → Adenosyl cobinamide phosphate + ADP + H+  (cytosol)
   Genes: LRLP16767_RS08875

6. Adenosyl cobinamide phosphate guanyltransferase, EC 2.7.7.62
   Adenosyl cobinamide phosphate + GTP + H+ → Adenosine-GDP-cobinamide + Diphosphate  (cytosol)
   Genes: LRLP16767_RS08875

7. cob(I)alamin adenosyltransferase, EC 2.5.1.17
   ATP + Cob(I)alamin + H+ ⇌ Cobamide coenzyme + Inorganic triphosphate  (cytosol)
   Genes: LRLP16767_RS09060 or LRLP16767_RS09000

8. 4-(cytidine 5'-diphospho)-2-C-methyl-D-erythritol kinase, EC 2.7.1.148
   4-(cytidine 5'-diphospho)-2-C-methyl-D-erythritol + ATP → 2-phospho-4-(cytidine 5'-diphospho)-2-C-methyl-D-erythritol + ADP + H+  (cytosol)
   Genes: LRLP16767_RS04245

9. Cyclic pyranopterin monophosphate synthase, EC 4.1.99.18
   GTP + H2O → Cyclic pyranopterin monophosphate + Diphosphate  (cytosol)
   Genes: LRLP16767_RS08340 and LRLP16767_RS08330

10. 3,4-Dihydroxy-2-butanone-4-phosphate synthase, EC 4.1.99.12
   D-Ribulose 5-phosphate → 3,4-dihydroxy-2-butanone 4-phosphate + Formate + H+  (cytosol)
   Genes: LRLP16767_RS00735

11. Riboflavin synthase, EC 2.5.1.78, 2.5.1.9
   4-(1-D-Ribitylamino)-5-aminouracil + 3,4-dihydroxy-2-butanone 4-phosphate → 6,7-Dimethyl-8-(1-D-ribityl)lumazine + 2 H2O + Phosphate  (cytosol)
   Genes: LRLP16767_RS00730 or LRLP16767_RS00740

12. Riboflavin synthase, EC 2.5.1.9
   2 6,7-Dimethyl-8-(1-D-ribityl)lumazine → 4-(1-D-Ribitylamino)-5-aminouracil + Riboflavin  (cytosol)
   Genes: LRLP16767_RS00740 or LRLP16767_RS00730

13. flavin reductase, EC 1.5.1.30, 1.5.1.41
   H+ + Nicotinamide adenine dinucleotide phosphate - reduced + Riboflavin → Nicotinamide adenine dinucleotide phosphate + Reduced riboflavin  (cytosol)
   Genes: LRLP16767_RS05680

14. Riboflavin kinase, EC 2.7.1.26
   ATP + Riboflavin → ADP + FMN + H+  (cytosol)
   Genes: lp_0850_missing or LRLP16767_RS05870

15. FMN adenylyltransferase, EC 2.7.7.2
   ATP + FMN + H+ → Flavin adenine dinucleotide oxidized + Diphosphate  (cytosol)
   Genes: LRLP16767_RS05870 or lp_0850_missing

16. FMN reductase, EC 1.5.1.-, 1.5.1.36, 1.5.1.39, 1.5.1.41, 1.5.1.42
   FMN + H+ + Nicotinamide adenine dinucleotide - reduced ⇌ Reduced FMN + Nicotinamide adenine dinucleotide  (cytosol)
   Genes: LRLP16767_RS09005

17. 2-dehydropantoate 2-reductase, EC 1.1.1.169
   2-Dehydropantoate + H+ + Nicotinamide adenine dinucleotide phosphate - reduced ⇌ Nicotinamide adenine dinucleotide phosphate + (R)-Pantoate  (cytosol)
   Genes: ((LRLP16767_RS09875 or (LLMG_RS06475_missing or LRLP16767_RS09875)) or (lp_2532_missing or LRLP16767_RS09875)) or (LRLP16767_RS09875 or LRLP16767_RS08775)

18. 1-Deoxy-D-xylulose kinase, EC 2.7.1.-
   ATP + 1-deoxy-D-xylulose → ADP + 1-deoxy-D-xylulose 5-phosphate + H+  (cytosol)
   Genes: LRLP16767_RS05345

19. thiazole phosphate synthesis
   ATP + L-Cysteine + 1-deoxy-D-xylulose 5-phosphate + L-Tyrosine → 4-Hydroxy-benzyl alcohol + 4-Methyl-5-(2-phosphoethyl)-thiazole + L-Alanine + AMP + CO2 + H2O + H+ + Diphosphate  (cytosol)
   Genes: LRLP16767_RS00130

20. Thiamine-phosphate diphosphorylase, EC 2.5.1.3
   2-Methyl-4-amino-5-hydroxymethylpyrimidine diphosphate + 4-Methyl-5-(2-phosphoethyl)-thiazole + H+ → Diphosphate + Thiamin monophosphate  (cytosol)
   Genes: LRLP16767_RS07130

21. Alanine transaminase
   L-Alanine + Pyridoxal 5'-phosphate → Pyridoxamine 5'-phosphate + Pyruvate  (cytosol)
   Genes: b0870_missing or LRLP16767_RS07345

22. 1-deoxy-D-xylulose 5-phosphate synthase, EC 2.2.1.7
   Glyceraldehyde 3-phosphate + H+ + Pyruvate → CO2 + 1-deoxy-D-xylulose 5-phosphate  (cytosol)
   Genes: LAR_RS05685_missing or LRLP16767_RS02525

23. Thiazole phosphate synthesis
   ATP + Dehydroglycine + 1-deoxy-D-xylulose 5-phosphate + H+ + IscS with bound sulfur + Nicotinamide adenine dinucleotide phosphate - reduced → 4-Methyl-5-(2-phosphoethyl)-thiazole + AMP + CO2 + 2 H2O + IscS sulfur acceptor protein + Nicotinamide adenine dinucleotide phosphate + Diphosphate  (cytosol)
   Genes: LRLP16767_RS07020 and b3990_missing and LRLP16767_RS09180 and LRLP16767_RS11385 and b4407_missing

24. ISC Cysteine desulfuration
   L-Cysteine + IscS sulfur acceptor protein → L-Alanine + IscS with bound sulfur  (cytosol)
   Genes: LRLP16767_RS11385

25. ISC [2Fe-2S] regeneration
   [2Fe-1S] desulfurated iron-sulfur cluster + IscS with bound sulfur + IscU scaffold protein → 4 H+ + IscS sulfur acceptor protein + IscU with bound [2Fe-2S] cluster  (cytosol)
   Genes: b2529_missing and LRLP16767_RS11385

26. ISC [2Fe-2S] Synthesis II
   Flavin adenine dinucleotide reduced + 2 Fe2+ + 2 IscS with bound sulfur + IscU with bound [2Fe-2S] cluster → Flavin adenine dinucleotide oxidized + 6 H+ + 2 IscS sulfur acceptor protein + IscU with two bound [2Fe-2S] clusters  (cytosol)
   Genes: LRLP16767_RS11385 and b2529_missing

27. ISC [2Fe-2S] Synthesis
   Flavin adenine dinucleotide reduced + 2 Fe2+ + 2 IscS with bound sulfur + IscU scaffold protein → Flavin adenine dinucleotide oxidized + 6 H+ + 2 IscS sulfur acceptor protein + IscU with bound [2Fe-2S] cluster  (cytosol)
   Genes: LRLP16767_RS11385 and b2529_missing

28. MoaD sulfuration (nadh, assumed)
   IscS with bound sulfur + MoaD Protein with bound AMP + Nicotinamide adenine dinucleotide - reduced → AMP + IscS sulfur acceptor protein + MoaD Protein with thiocarboxylate + Nicotinamide adenine dinucleotide  (cytosol)
   Genes: b0784_missing and LRLP16767_RS11385

29. Erythrose 4-phosphate dehydrogenase, EC 1.2.1.72
   D-Erythrose 4-phosphate + H2O + Nicotinamide adenine dinucleotide ⇌ 4-Phospho-D-erythronate + 2 H+ + Nicotinamide adenine dinucleotide - reduced  (cytosol)
   Genes: b2927_missing or LRLP16767_RS10075

30. Ferrochelatase, EC 4.99.1.1
   Fe2+ + Protoporphyrin → 2 H+ + Protoheme  (cytosol)
   Genes: b2431_missing or LRLP16767_RS11210 or b1019_missing

31. GDP diphosphokinase, EC 2.7.6.5
   ATP + GDP → AMP + H+ + Guanosine 3',5'-bis(diphosphate)  (cytosol)
   Genes: b2784_missing or LRLP16767_RS04875

32. Guanosine-3',5'-bis(diphosphate) 3'-diphosphatase, EC 3.1.7.2
   H2O + Guanosine 3',5'-bis(diphosphate) → GDP + Diphosphate  (cytosol)
   Genes: LRLP16767_RS04875

33. gamma-glutamylcysteine synthetase, EC 6.3.2.2
   ATP [cytosol] + L-Cysteine [cytosol] + L-Glutamate [cytosol] → ADP [cytosol] + gamma-L-Glutamyl-L-cysteine [default] + H+ [cytosol] + Phosphate [cytosol]
   Genes: LRLP16767_RS03350 or lp_2324_missing

34. glutathione synthase, EC 6.3.2.3
   ATP [cytosol] + gamma-L-Glutamyl-L-cysteine [default] + Glycine [cytosol] → ADP [cytosol] + Reduced glutathione [cytosol] + H+ [cytosol] + Phosphate [cytosol]
   Genes: LRLP16767_RS03350

35. Glutathione oxidoreductase, EC 1.8.1.7
   Oxidized glutathione + H+ + Nicotinamide adenine dinucleotide phosphate - reduced → 2 Reduced glutathione + Nicotinamide adenine dinucleotide phosphate  (cytosol)
   Genes: lp_0369_missing or LRLP16767_RS01150 or lp_1253_missing or lp_1822_missing Closed in the default model.

36. GTP cyclohydrolase I, EC 3.5.4.16
   GTP + H2O → 2-Amino-4-hydroxy-6-(erythro-1,2,3-trihydroxypropyl)dihydropteridine triphosphate + Formate + H+  (cytosol)
   Genes: LRLP16767_RS07660

37. Dihydroneopterin triphosphate pyrophosphatase, EC 3.6.1.67
   2-Amino-4-hydroxy-6-(erythro-1,2,3-trihydroxypropyl)dihydropteridine triphosphate [cytosol] + H2O [cytosol] → Dihydroneopterin monophosphate [default] + Diphosphate [cytosol]
   Genes: LRLP16767_RS07650

38. GTP cyclohydrolase II (25drapp), EC 3.5.4.25
   GTP + 3 H2O → 2,5-Diamino-6-(ribosylamino)-4-(3H)-pyrimidinone 5'-phosphate + Formate + 2 H+ + Diphosphate  (cytosol)
   Genes: LRLP16767_RS00735

39. Diaminohydroxyphosphoribosylaminopryrimidine deaminase (25drapp), EC 3.5.4.26
   2,5-Diamino-6-(ribosylamino)-4-(3H)-pyrimidinone 5'-phosphate + H2O + H+ → 5-Amino-6-(5'-phosphoribosylamino)uracil + Ammonium  (cytosol)
   Genes: LRLP16767_RS00725

40. 5-amino-6-(5-phosphoribosylamino)uracil reductase, EC 1.1.1.193
   5-Amino-6-(5'-phosphoribosylamino)uracil + H+ + Nicotinamide adenine dinucleotide phosphate - reduced → 5-Amino-6-(5'-phosphoribitylamino)uracil + Nicotinamide adenine dinucleotide phosphate  (cytosol)
   Genes: LRLP16767_RS00725

41. Pyrimidine phosphatase, EC 3.1.3.-, 3.1.3.104
   5-Amino-6-(5'-phosphoribitylamino)uracil + H2O → 4-(1-D-Ribitylamino)-5-aminouracil + Phosphate  (cytosol)
   Genes: LRLP16767_RS02475 or b3812_missing

42. GTP diphosphokinase, EC 2.7.6.5
   ATP + GTP → AMP + Guanosine 3'-diphosphate 5'-triphosphate + H+  (cytosol)
   Genes: (lp_0293_missing or LRLP16767_RS11190 or LRLP16767_RS04875) or (LRLP16767_RS03330 or LRLP16767_RS11190 or LRLP16767_RS04875)

43. Guanosine 3'-diphosphate 5'-triphosphate 3'-diphosphatase, EC 3.1.7.2
   Guanosine 3'-diphosphate 5'-triphosphate + H2O → GTP + Diphosphate  (cytosol)
   Genes: LRLP16767_RS04875

44. Hydroxyethylthiazole kinase, EC 2.7.1.50
   4-Methyl-5-(2-hydroxyethyl)-thiazole + ATP → 4-Methyl-5-(2-phosphoethyl)-thiazole + ADP + H+  (cytosol)
   Genes: LRLP16767_RS07120

45. Hydroxymethylpyrimidine kinase (ATP), EC 2.7.1.49
   4-Amino-5-hydroxymethyl-2-methylpyrimidine + ATP → 4-Amino-2-methyl-5-phosphomethylpyrimidine + ADP + H+  (cytosol)
   Genes: (LLMG_RS02355_missing or LRLP16767_RS07125) or (LRLP16767_RS07125 or b2418_missing)

46. Phosphomethylpyrimidine kinase, EC 2.7.4.7
   4-Amino-2-methyl-5-phosphomethylpyrimidine + ATP → 2-Methyl-4-amino-5-hydroxymethylpyrimidine diphosphate + ADP  (cytosol)
   Genes: LLMG_RS02355_missing or LRLP16767_RS07125

47. 6-hydroxymethyl-dihydropterin pyrophosphokinase, EC 2.7.6.3
   6-hydroxymethyl dihydropterin + ATP → 6-hydroxymethyl-dihydropterin pyrophosphate + AMP + H+  (cytosol)
   Genes: LRLP16767_RS07665

48. Dihydropteroate synthase, EC 2.5.1.15
   4-Aminobenzoate + 6-hydroxymethyl-dihydropterin pyrophosphate → Dihydropteroate + Diphosphate  (cytosol)
   Genes: LRLP16767_RS07645

49. Dihydrofolate synthase, EC 6.3.2.12, 6.3.2.17
   ATP + Dihydropteroate + L-Glutamate → ADP + 7,8-Dihydrofolate + H+ + Phosphate  (cytosol)
   Genes: LRLP16767_RS09215 or LRLP16767_RS07655

50. dihydrofolate reductase, EC 1.5.1.3
   7,8-Dihydrofolate + H+ + Nicotinamide adenine dinucleotide phosphate - reduced ⇌ Nicotinamide adenine dinucleotide phosphate + 5,6,7,8-Tetrahydrofolate  (cytosol)
   Genes: LRLP16767_RS03565

51. Isopentenyl-diphosphate D-isomerase, EC 5.3.3.2
   Isopentenyl diphosphate ⇌ Dimethylallyl diphosphate  (cytosol)
   Genes: LRLP16767_RS00970

52. Dimethylallyltranstransferase, EC 2.5.1.1
   Dimethylallyl diphosphate + Isopentenyl diphosphate → Geranyl diphosphate + Diphosphate  (cytosol)
   Genes: LRLP16767_RS02710 or LRLP16767_RS05060

53. Geranyltranstransferase, EC 2.5.1.10
   Geranyl diphosphate + Isopentenyl diphosphate → Farnesyl diphosphate + Diphosphate  (cytosol)
   Genes: LRLP16767_RS02710 or LRLP16767_RS05060

54. Octaprenyl pyrophosphate synthase, EC 2.5.1.90
   Farnesyl diphosphate + 5 Isopentenyl diphosphate → All-trans-Octaprenyl diphosphate + 5 Diphosphate  (cytosol)
   Genes: LRLP16767_RS05060

55. Undecaprenyl diphosphate synthase, EC 2.5.1.-, 2.5.1.31
   Farnesyl diphosphate + 8 Isopentenyl diphosphate → 8 Diphosphate + Undecaprenyl diphosphate  (cytosol)
   Genes: ((LLMG_RS05635_missing and LRLP16767_RS05930) or (LRLP16767_RS05060 and lp_1134_missing and LRLP16767_RS05930)) or (LRLP16767_RS05060 or LRLP16767_RS05930 or LRLP16767_RS02710)

56. Lipoate-ATP adenylate transferase, EC 2.7.7.63, 6.3.1.20
   ATP + Lipoate → Lipoyl-AMP + Diphosphate  (cytosol)
   Genes: LRLP16767_RS02215

57. Lipoyl-adenylate protein ligase
   Lipoyl-AMP → AMP + Lipoate (protein bound)  (cytosol)
   Genes: LRLP16767_RS02215

58. Molybdenum cofactor synthase
   2 H+ + Molybdate + Adenylated molybdopterin → AMP + Copper + H2O + Molybdenum cofactor  (cytosol)
   Genes: LRLP16767_RS07030

59. Bis-molybdenum cofactor synthase
   Molybdenum cofactor + Adenylated molybdopterin → AMP + Bis-molybdenum cofactor + Copper  (cytosol)
   Genes: LRLP16767_RS07030

60. molybdopterin synthase
   2 MPT synthase sulfurylated small subunit MoaD SH [default] + Precursor Z in molybdenum cofactor biosynthesis [default] + H2O [cytosol] → 2 MPT synthase small subunit MoaD [default] + 3 H+ [cytosol] + molybdopterin [default]
   Genes: lp_1479_missing and LRLP16767_RS07085

61. NAD diphosphatase, EC 3.6.1.22, 3.6.1.9
   H2O + Nicotinamide adenine dinucleotide → AMP + 2 H+ + NMN  (cytosol)
   Genes: b3996_missing or LRLP16767_RS00630

62. Nicotinamide-nucleotide adenylyltransferase, EC 2.7.7.1, 2.7.7.18
   ATP + H+ + NMN → Nicotinamide adenine dinucleotide + Diphosphate  (cytosol)
   Genes: (LLMG_RS01240_missing or LRLP16767_RS07460) or (b4390_missing or LRLP16767_RS07460)

63. NAD kinase, EC 2.7.1.23
   ATP + Nicotinamide adenine dinucleotide → ADP + H+ + Nicotinamide adenine dinucleotide phosphate  (cytosol)
   Genes: LRLP16767_RS11195

64. NAD synthase (nh3), EC 6.3.1.5, 6.3.5.1
   ATP + Deamino-NAD+ + Ammonium → AMP + H+ + Nicotinamide adenine dinucleotide + Diphosphate  (cytosol)
   Genes: LRLP16767_RS08440

65. nicotinamidase reversible, EC 3.5.1.19
   H2O [cytosol] + Nicotinamide [default] ⇌ Nicotinate [cytosol] + Ammonium [cytosol]
   Genes: LRLP16767_RS08280

66. Nicotinate-nucleotide dimethylbenzimidazole phosphoribosyltransferase, EC 2.4.2.21
   5,6-Dimethylbenzimidazole + Nicotinate D-ribonucleotide → N1-(5-Phospho-alpha-D-ribosyl)-5,6-dimethylbenzimidazole + H+ + Nicotinate  (cytosol)
   Genes: LRLP16767_RS08855

67. Octanoate non-lipoylated apo domain ligase
   ATP + H+ + Octanoate (n-C8:0) → AMP + Octanoate (protein bound) + Diphosphate  (cytosol)
   Genes: LRLP16767_RS02215

68. 3-Oxo-glutaryl-[ACP] methyl ester synthase
   H+ + Malonyl acyl carrier protein + Malonyl-CoA methyl ester → CO2 + Coenzyme A + 3-Oxo-glutaryl-[acyl-carrier protein] methyl ester  (cytosol)
   Genes: LRLP16767_RS04420

69. 3-Oxo-glutaryl-[ACP] methyl ester reductase
   H+ + Nicotinamide adenine dinucleotide phosphate - reduced + 3-Oxo-glutaryl-[acyl-carrier protein] methyl ester → 3-Hydroxyglutaryl-[acyl-carrier protein] methyl ester + Nicotinamide adenine dinucleotide phosphate  (cytosol)
   Genes: LRLP16767_RS04405

70. 3-Oxo-glutaryl-[ACP] methyl ester dehydratase, EC 4.2.1.59
   3-Hydroxyglutaryl-[acyl-carrier protein] methyl ester → Enoylglutaryl-[acyl-carrier protein] methyl ester + H2O  (cytosol)
   Genes: LRLP16767_RS04390

71. Enoylglutaryl-[ACP] methyl ester reductase, EC 1.3.1.10
   Enoylglutaryl-[acyl-carrier protein] methyl ester + H+ + Nicotinamide adenine dinucleotide phosphate - reduced → Glutaryl-[acyl-carrier protein] methyl ester + Nicotinamide adenine dinucleotide phosphate  (cytosol)
   Genes: LRLP16767_RS04370

72. 2-Octaprenyl-6-methoxy-benzoquinol methylase, EC 2.1.1.201
   2-Octaprenyl-6-methoxy-1,4-benzoquinol + S-Adenosyl-L-methionine → 2-Octaprenyl-3-methyl-6-methoxy- 1,4-benzoquinol + S-Adenosyl-L-homocysteine + H+  (cytosol)
   Genes: LRLP16767_RS01745

73. 3-Oxo-pimeloyl-[ACP] methyl ester reductase
   H+ + Nicotinamide adenine dinucleotide phosphate - reduced + 3-Oxo-pimeloyl-[acyl-carrier protein] methyl ester → 3-Hydroxypimeloyl-[acyl-carrier protein] methyl ester + Nicotinamide adenine dinucleotide phosphate  (cytosol)
   Genes: LRLP16767_RS04405

74. 3-Oxo-pimeloyl-[ACP] methyl ester dehydratase, EC 4.2.1.59
   3-Hydroxypimeloyl-[acyl-carrier protein] methyl ester → Enoylpimeloyl-[acyl-carrier protein] methyl ester + H2O  (cytosol)
   Genes: LRLP16767_RS04390

75. Enoylpimeloyl-[ACP] methyl ester reductase, EC 1.3.1.10
   Enoylpimeloyl-[acyl-carrier protein] methyl ester + H+ + Nicotinamide adenine dinucleotide phosphate - reduced → Nicotinamide adenine dinucleotide phosphate + Pimeloyl-[acyl-carrier protein] methyl ester  (cytosol)
   Genes: LRLP16767_RS04370

76. Pantothenate kinase, EC 2.7.1.33
   ATP + (R)-Pantothenate → D-4'-Phosphopantothenate + ADP + H+  (cytosol)
   Genes: LRLP16767_RS07925

77. Phosphopantothenate-cysteine ligase, EC 6.3.2.5
   D-4'-Phosphopantothenate + CTP + L-Cysteine → N-((R)-4-Phosphopantothenoyl)-L-cysteine + CMP + H+ + Diphosphate  (cytosol)
   Genes: LRLP16767_RS03065

78. Phosphopantothenoylcysteine decarboxylase, EC 4.1.1.36
   N-((R)-4-Phosphopantothenoyl)-L-cysteine + H+ → CO2 + Pantetheine 4'-phosphate  (cytosol)
   Genes: LRLP16767_RS03065

79. Pantetheine-phosphate adenylyltransferase, EC 2.7.7.3
   ATP + H+ + Pantetheine 4'-phosphate ⇌ Dephospho-CoA + Diphosphate  (cytosol)
   Genes: LRLP16767_RS01890

80. Dephospho-CoA kinase, EC 2.7.1.24
   ATP + Dephospho-CoA → ADP + Coenzyme A + H+  (cytosol)
   Genes: LRLP16767_RS07510

81. Triphosphoribosyl-dephospho-CoA synthase, EC 2.4.2.52
   ATP + Dephospho-CoA → 2'-(5''-triphosphoribosyl)-3'-dephospho-CoA + Adenine  (cytosol)
   Genes: LRLP16767_RS00095

82. pyridoxal kinase (Pyridoxamine), EC 2.7.1.35
   ATP + Pyridoxamine → ADP + H+ + Pyridoxamine 5'-phosphate  (cytosol)
   Genes: LRLP16767_RS07125

83. O-succinylbenzoate-CoA synthase, EC 4.2.1.-, 4.2.1.113
   2-Succinyl-6-hydroxy-2,4-cyclohexadiene-1-carboxylate → H2O + O-Succinylbenzoate  (cytosol)
   Genes: LRLP16767_RS03270

84. O-succinylbenzoate-CoA ligase, EC 6.2.1.26
   ATP + Coenzyme A + O-Succinylbenzoate → AMP + Diphosphate + O-Succinylbenzoyl-CoA  (cytosol)
   Genes: LRLP16767_RS00775

85. 1,4-dihydroxy-2-napthoyl-CoA synthase
   H+ + O-Succinylbenzoyl-CoA → 1,4-dihydroxy-2-napthoyl-CoA + H2O  (cytosol)
   Genes: LRLP16767_RS00770

86. Naphthoate synthase, EC 4.1.3.36
   O-Succinylbenzoyl-CoA → Coenzyme A + 1,4-Dihydroxy-2-naphthoate  (cytosol)
   Genes: LRLP16767_RS00770

87. Threonine-phosphate decarboxylase (EC 4.1.1.81)
   H+ + L-Threonine phosphate → D-1-Aminopropan-2-ol O-phosphate + CO2  (cytosol)
   Genes: LRLP16767_RS08995

88. Tungsten pterin cofactor synthase
   2 H+ + Adenylated molybdopterin + Tungstate → AMP + Copper + H2O + Tungsten binding cofactor  (cytosol)
   Genes: LRLP16767_RS07030

89. Tungsten bispterin cofactor synthase
   Adenylated molybdopterin + Tungsten binding cofactor → AMP + Tungsten bispterin cofactor + Copper  (cytosol)
   Genes: LRLP16767_RS07030

90. D-alanine transaminase
   D-Alanine + Pyridoxal 5'-phosphate → Pyridoxamine 5'-phosphate + Pyruvate  (cytosol)
   Genes: LRLP16767_RS07345 or b0870_missing

91. Glutamate-1-semialdehyde aminotransferase, EC 5.4.3.8
   L-Glutamate 1-semialdehyde ⇌ 5-Amino-4-oxopentanoate  (cytosol)
   Genes: LRLP16767_RS08880

92. Porphobilinogen synthase, EC 4.2.1.24
   2 5-Amino-4-oxopentanoate → 2 H2O + H+ + Porphobilinogen  (cytosol)
   Genes: LRLP16767_RS08885

93. Hydroxymethylbilane synthase, EC 2.5.1.61, 4.3.1.8
   H2O + 4 Porphobilinogen → Hydroxymethylbilane + 4 Ammonium  (cytosol)
   Genes: LRLP16767_RS08890

94. uroporphyrinogen-III synthase, EC 4.2.1.75
   Hydroxymethylbilane → H2O + Uroporphyrinogen III  (cytosol)
   Genes: LRLP16767_RS08860

95. Uroporphyrinogen methyltransferase, EC 2.1.1.107
   2 S-Adenosyl-L-methionine + Uroporphyrinogen III → 2 S-Adenosyl-L-homocysteine + Dihydrosirohydrochlorin + H+  (cytosol)
   Genes: LRLP16767_RS08940

96. Sirohydrochlorin dehydrogenase (NAD), EC 1.3.1.76
   Dihydrosirohydrochlorin + Nicotinamide adenine dinucleotide → H+ + Nicotinamide adenine dinucleotide - reduced + Sirohydrochlorin  (cytosol)
   Genes: LRLP16767_RS08940 or LRLP16767_RS08900

97. Sirohydrochlorin ferrochelatase, EC 4.99.1.4
   Fe2+ + Sirohydrochlorin → 3 H+ + Siroheme  (cytosol)
   Genes: LRLP16767_RS08940

98. Glutamyl-tRNA reductase, EC 1.2.1.70
   L-Glutamyl-tRNA(Glu) + H+ + Nicotinamide adenine dinucleotide phosphate - reduced → L-Glutamate 1-semialdehyde + Nicotinamide adenine dinucleotide phosphate + TRNA (Glu)  (cytosol)
   Genes: LRLP16767_RS08895

99. Glutamyl tRNA synthetase, EC 6.1.1, 6.1.1.17, 6.1.1.24
   ATP + L-Glutamate + TRNA (Glu) → AMP + L-Glutamyl-tRNA(Glu) + H+ + Diphosphate  (cytosol)
   Genes: LRLP16767_RS09500

100. pyridoxal kinase (Pyridoxal), EC 2.7.1.35
   ATP + Pyridoxal → ADP + H+ + Pyridoxal 5'-phosphate  (cytosol)
   Genes: LRLP16767_RS07125

101. Pyridoxal 5-phosphate phosphatase, EC 3.1.3.74
   H2O + Pyridoxal 5'-phosphate → Phosphate + Pyridoxal  (cytosol)
   Genes: b0766_missing or b0446_missing or b3826_missing or LRLP16767_RS00885

102. SUF [2Fe-2S] regeneration
   [2Fe-1S] desulfurated iron-sulfur cluster + ATP + H2O + SufBCD scaffold complex + SufSE with bound sulfur → ADP + 5 H+ + Phosphate + SufBCD with bound [2Fe-2S] cluster + SufSE sulfur acceptor complex  (cytosol)
   Genes: b1681_missing and b1679_missing and LRLP16767_RS09790 and LRLP16767_RS09800 and LRLP16767_RS09780

103. SUF [2Fe-2S] Synthesis II
   ATP + Flavin adenine dinucleotide reduced + 2 Fe2+ + H2O + SufBCD with bound [2Fe-2S] cluster + 2 SufSE with bound sulfur → ADP + Flavin adenine dinucleotide oxidized + 7 H+ + Phosphate + SufBCD with two bound [2Fe-2S] clusters + 2 SufSE sulfur acceptor complex  (cytosol)
   Genes: LRLP16767_RS09800 and LRLP16767_RS09780 and LRLP16767_RS09790 and b1681_missing and b1679_missing

104. SUF [4Fe-4S] Reduction
   Flavin adenine dinucleotide reduced + 2 H+ + SufBCD with two bound [2Fe-2S] clusters → Flavin adenine dinucleotide oxidized + SufBCD with bound [4Fe-4S] cluster  (cytosol)
   Genes: b1681_missing and LRLP16767_RS09800 and LRLP16767_RS09780

105. SUF [4Fe-4S] Transfer
   4 H+ + SufBCD with bound [4Fe-4S] cluster → [4Fe-4S] iron-sulfur cluster + SufBCD scaffold complex  (cytosol)
   Genes: b1684_missing and LRLP16767_RS09800 and b1681_missing and LRLP16767_RS09780

106. SUF [2Fe-2S] Synthesis
   ATP + Flavin adenine dinucleotide reduced + 2 Fe2+ + H2O + SufBCD scaffold complex + 2 SufSE with bound sulfur → ADP + Flavin adenine dinucleotide oxidized + 7 H+ + Phosphate + SufBCD with bound [2Fe-2S] cluster + 2 SufSE sulfur acceptor complex  (cytosol)
   Genes: LRLP16767_RS09800 and LRLP16767_RS09780 and LRLP16767_RS09790 and b1681_missing and b1679_missing

107. SUF [2Fe-2S] Transfer
   4 H+ + SufBCD with bound [2Fe-2S] cluster → [2Fe-2S] iron-sulfur cluster + SufBCD scaffold complex  (cytosol)
   Genes: b1684_missing and LRLP16767_RS09800 and b1681_missing and LRLP16767_RS09780

108. SUF Cysteine desulfuration
   L-Cysteine + SufSE sulfur acceptor complex → L-Alanine + SufSE with bound sulfur  (cytosol)
   Genes: LRLP16767_RS09790 and b1679_missing

Genes: LRLP16767_RS11380, LRLP16767_RS08875, LRLP16767_RS07345, b0870_missing, LRLP16767_RS01745, LRLP16767_RS00725, LRLP16767_RS07030, LRLP16767_RS09060, LRLP16767_RS09000, LRLP16767_RS04245, LRLP16767_RS08340, LRLP16767_RS08330, LRLP16767_RS00735, LRLP16767_RS03565, LRLP16767_RS09215, LRLP16767_RS07655, LRLP16767_RS00770, LRLP16767_RS07645, LRLP16767_RS02710, LRLP16767_RS05060, LRLP16767_RS07650, LRLP16767_RS07510, LRLP16767_RS09875, LLMG_RS06475_missing, lp_2532_missing, LRLP16767_RS08775, LAR_RS05685_missing, LRLP16767_RS02525, LRLP16767_RS05345, b2927_missing, LRLP16767_RS10075, LRLP16767_RS04370, b2431_missing, LRLP16767_RS11210, b1019_missing, LRLP16767_RS05680, LRLP16767_RS05870, lp_0850_missing, LRLP16767_RS09005, LRLP16767_RS08880, b2784_missing, LRLP16767_RS04875, LRLP16767_RS03350, lp_2324_missing, LRLP16767_RS08895, LRLP16767_RS09500, lp_0369_missing, LRLP16767_RS01150, lp_1253_missing, lp_1822_missing, LRLP16767_RS07660, lp_0293_missing, LRLP16767_RS11190, LRLP16767_RS03330, LRLP16767_RS07120, LRLP16767_RS08890, LLMG_RS02355_missing, LRLP16767_RS07125, b2418_missing, LRLP16767_RS07665, b2529_missing, LRLP16767_RS11385, LRLP16767_RS00970, LRLP16767_RS02215, b0784_missing, lp_1479_missing, LRLP16767_RS07085, b3996_missing, LRLP16767_RS00630, LRLP16767_RS11195, LRLP16767_RS08440, LLMG_RS01240_missing, LRLP16767_RS07460, b4390_missing, LRLP16767_RS08280, LRLP16767_RS08855, LRLP16767_RS04390, LRLP16767_RS04405, LRLP16767_RS04420, LRLP16767_RS02475, b3812_missing, LRLP16767_RS07925, LRLP16767_RS08885, LRLP16767_RS03065, LRLP16767_RS01890, b0766_missing, b0446_missing, b3826_missing, LRLP16767_RS00885, LRLP16767_RS00730, LRLP16767_RS00740, b1681_missing, b1679_missing, LRLP16767_RS09790, LRLP16767_RS09800, LRLP16767_RS09780, b1684_missing, LRLP16767_RS08940, LRLP16767_RS08900, LRLP16767_RS00775, LRLP16767_RS03270, LRLP16767_RS08995, LRLP16767_RS00130, LRLP16767_RS07020, b3990_missing, LRLP16767_RS09180, b4407_missing, LRLP16767_RS07130, LRLP16767_RS00095, LLMG_RS05635_missing, LRLP16767_RS05930, lp_1134_missing, LRLP16767_RS08860

Subsystem: Cofactor and Prosthetic Group Biosynthesis